Brevundimonas-naejangsanensis (paromita98/RECONSTRUCTION-OF-GENOME-SCALE-METABOLIC-MODEL): fatty acid biosynthesis initiation (type I)
Organism: Brevundimonas naejangsanensis
35 reactions and 14 genes.

1. Acetyl-CoA:carbon-dioxide ligase (ADP-forming), EC 6.4.1.2
   ATP + H2CO3 + Acetyl-CoA -> Phosphate + H+ + ADP + Malonyl-CoA  (cytosol)
   Genes: (NZ_CP032707_1_150267_148747 or NZ_CP032707_1_2078065_2079654 or NZ_CP032707_1_2750112_2751041) and NZ_CP032707_1_902352_901522

2. Malonyl-CoA:[acyl-carrier-protein] S-malonyltransferase, EC 2.3.1.86
   Malonyl-CoA + ACP -> CoA + Malonyl-acyl-carrierprotein-  (cytosol)
   Genes: NZ_CP032707_1_187914_189416 or NZ_CP032707_1_2546047_2547633

3. Octanoyl-[acyl-carrier protein]:malonyl-[acyl-carrier-protein] C-acyltransferase (decarboxylating), EC 2.3.1.179, 2.3.1.41
   H+ + Octanoyl-ACP + Malonyl-acyl-carrierprotein- -> CO2 + 3-oxodecanoyl-acp + ACP  (cytosol)
   Genes: NZ_CP032707_1_187914_189416 or NZ_CP032707_1_2507340_2506090 or NZ_CP032707_1_2546047_2547633 or NZ_CP032707_1_2792809_2791844 or NZ_CP032707_1_32510_31239 or NZ_CP032707_1_981574_982797

4. (3R)-3-Hydroxydecanoyl-[acyl-carrier-protein]:NADP+ oxidoreductase, EC 2.3.1.86
   H+ + NADPH + 3-oxodecanoyl-acp -> NADP + (R)-3-Hydroxydecanoyl-[acyl-carrier protein]  (cytosol)
   Genes: NZ_CP032707_1_187914_189416 or NZ_CP032707_1_2546047_2547633 or NZ_CP032707_1_33795_33058

5. (3R)-3-Hydroxybutanoyl-[acyl-carrier-protein] hydro-lyase, EC 2.3.1.86
   (R)-3-Hydroxydecanoyl-[acyl-carrier protein] <-> H2O + (2E)-Decenoyl-[acp]  (cytosol)
   Genes: NZ_CP032707_1_187914_189416 or NZ_CP032707_1_2546047_2547633 or NZ_CP032707_1_980989_981471

6. Decanoyl-[acyl-carrier protein]:malonyl-CoA C-acyltransferase(decarboxylating, oxoacyl- and enoyl-reducing), EC 2.3.1.86
   H+ + NADH + (2E)-Decenoyl-[acp] -> NAD + Decanoyl-ACP  (cytosol)
   Genes: NZ_CP032707_1_1225646_1224900 or NZ_CP032707_1_187914_189416 or NZ_CP032707_1_2546047_2547633

7. Decanoyl-[acyl-carrier protein]:malonyl-[acyl-carrier-protein] C-acyltransferase (decarboxylating), EC 2.3.1.179, 2.3.1.41
   H+ + Decanoyl-ACP + Malonyl-acyl-carrierprotein- -> CO2 + 3-oxododecanoyl-acp + ACP  (cytosol)
   Genes: NZ_CP032707_1_187914_189416 or NZ_CP032707_1_2507340_2506090 or NZ_CP032707_1_2546047_2547633 or NZ_CP032707_1_2792809_2791844 or NZ_CP032707_1_32510_31239 or NZ_CP032707_1_981574_982797

8. (3R)-3-Hydroxydodecanoyl-[acyl-carrier-protein]:NADP+ oxidoreductase, EC 2.3.1.86
   NADP + D-3-Hydroxydodecanoyl-[acp] <-> H+ + NADPH + 3-oxododecanoyl-acp  (cytosol)
   Genes: NZ_CP032707_1_187914_189416 or NZ_CP032707_1_2546047_2547633 or NZ_CP032707_1_33795_33058

9. acetyl-CoA:[acyl-carrier-protein] S-acetyltransferase, EC 2.3.1.180
   Acetyl-CoA + ACP <-> CoA + Acetyl-ACP  (cytosol)
   Genes: NZ_CP032707_1_187914_189416 or NZ_CP032707_1_2546047_2547633 or NZ_CP032707_1_2792809_2791844

10. Acyl-[acyl-carrier-protein]:malonyl-[acyl-carrier-protein] C-acyltransferase (decarboxylating), EC 2.3.1.179, 2.3.1.41
   H+ + Malonyl-acyl-carrierprotein- + Acetyl-ACP -> CO2 + Acetoacetyl-ACP + ACP  (cytosol)
   Genes: NZ_CP032707_1_187914_189416 or NZ_CP032707_1_2507340_2506090 or NZ_CP032707_1_2546047_2547633 or NZ_CP032707_1_2792809_2791844 or NZ_CP032707_1_32510_31239 or NZ_CP032707_1_981574_982797

11. (3R)-3-Hydroxybutanoyl-[acyl-carrier protein]:NADP+ oxidoreductase, EC 2.3.1.86
   NADP + (R)-3-Hydroxybutanoyl-[acyl-carrier protein] <-> H+ + NADPH + Acetoacetyl-ACP  (cytosol)
   Genes: NZ_CP032707_1_187914_189416 or NZ_CP032707_1_2546047_2547633 or NZ_CP032707_1_33795_33058

12. Decanoyl-[acyl-carrier protein]:malonyl-CoA C-acyltransferase(decarboxylating, oxoacyl- and enoyl-reducing and thioester-hydrolysing), EC 2.3.1.86, 2.3.1.85
   H+ + NADPH + (2E)-Decenoyl-[acp] -> NADP + Decanoyl-ACP  (cytosol)
   Genes: NZ_CP032707_1_1225646_1224885 or NZ_CP032707_1_187914_189416 or NZ_CP032707_1_2546047_2547633

13. Tetradecanoyl-[acyl-carrier protein]:malonyl-[acyl-carrier-protein] C-acyltransferase (decarboxylating), EC 2.3.1.179, 2.3.1.41
   H+ + Myristoyl-ACP + Malonyl-acyl-carrierprotein- -> CO2 + 3-oxohexadecanoyl-acp + ACP  (cytosol)
   Genes: NZ_CP032707_1_187914_189416 or NZ_CP032707_1_2507340_2506090 or NZ_CP032707_1_2546047_2547633 or NZ_CP032707_1_2792809_2791844 or NZ_CP032707_1_32510_31239 or NZ_CP032707_1_981574_982797

14. (3R)-3-Hydroxypalmitoyl-[acyl-carrier-protein]:NADP+ oxidoreductase, EC 2.3.1.86
   NADP + R-3-hydroxypalmitoyl-acyl-carrierprotein- <-> H+ + NADPH + 3-oxohexadecanoyl-acp  (cytosol)
   Genes: NZ_CP032707_1_187914_189416 or NZ_CP032707_1_2546047_2547633 or NZ_CP032707_1_33795_33058

15. dodecanoyl-[acyl-carrier-protein]:malonyl-[acyl-carrier-protein] C-acyltransferase (decarboxylating), EC 2.3.1.179, 2.3.1.41
   H+ + Dodecanoyl-ACP + Malonyl-acyl-carrierprotein- -> CO2 + 3-oxotetradecanoyl-acp + ACP  (cytosol)
   Genes: NZ_CP032707_1_187914_189416 or NZ_CP032707_1_2507340_2506090 or NZ_CP032707_1_2546047_2547633 or NZ_CP032707_1_2792809_2791844 or NZ_CP032707_1_32510_31239 or NZ_CP032707_1_981574_982797

16. (3R)-3-Hydroxytetradecanoyl-[acyl-carrier-protein]:NADP+ oxidoreductase, EC 2.3.1.86
   NADP + HMA <-> H+ + NADPH + 3-oxotetradecanoyl-acp  (cytosol)
   Genes: NZ_CP032707_1_187914_189416 or NZ_CP032707_1_2546047_2547633 or NZ_CP032707_1_33795_33058

17. butyryl-[acyl-carrier protein]:malonyl-[acyl-carrier-protein] C-acyltransferase (decarboxylating), EC 2.3.1.179, 2.3.1.41
   H+ + Butyryl-ACP + Malonyl-acyl-carrierprotein- -> CO2 + 3-Oxohexanoyl-[acp] + ACP  (cytosol)
   Genes: NZ_CP032707_1_187914_189416 or NZ_CP032707_1_2507340_2506090 or NZ_CP032707_1_2546047_2547633 or NZ_CP032707_1_2792809_2791844 or NZ_CP032707_1_32510_31239 or NZ_CP032707_1_981574_982797

18. (3R)-3-Hydroxyhexanoyl-[acyl-carrier-protein]:NADP+ oxidoreductase, EC 2.3.1.86
   NADP + D-3-Hydroxyhexanoyl-[acp] <-> H+ + NADPH + 3-Oxohexanoyl-[acp]  (cytosol)
   Genes: NZ_CP032707_1_187914_189416 or NZ_CP032707_1_2546047_2547633 or NZ_CP032707_1_33795_33058

19. hexanoyl-[acyl-carrier protein]:malonyl-[acyl-carrier-protein] C-acyltransferase (decarboxylating), EC 2.3.1.179, 2.3.1.41
   H+ + Hexanoyl-ACP + Malonyl-acyl-carrierprotein- -> CO2 + 3-oxooctanoyl-acp + ACP  (cytosol)
   Genes: NZ_CP032707_1_187914_189416 or NZ_CP032707_1_2507340_2506090 or NZ_CP032707_1_2546047_2547633 or NZ_CP032707_1_2792809_2791844 or NZ_CP032707_1_32510_31239 or NZ_CP032707_1_981574_982797

20. (3R)-3-Hydroxyoctanoyl-[acyl-carrier-protein]:NADP+ oxidoreductase, EC 2.3.1.86
   NADP + (R)-3-Hydroxyoctanoyl-[acyl-carrier protein] <-> H+ + NADPH + 3-oxooctanoyl-acp  (cytosol)
   Genes: NZ_CP032707_1_187914_189416 or NZ_CP032707_1_2546047_2547633 or NZ_CP032707_1_33795_33058

21. Butyryl-[acyl-carrier protein]:malonyl-CoA C-acyltransferase(decarboxylating, oxoacyl- and enoyl-reducing), EC 2.3.1.86
   H+ + NADH + But-2-enoyl-[acyl-carrier protein] -> NAD + Butyryl-ACP  (cytosol)
   Genes: NZ_CP032707_1_1225646_1224900 or NZ_CP032707_1_187914_189416 or NZ_CP032707_1_2546047_2547633

22. Dodecanoyl-[acyl-carrier protein]:malonyl-CoA C-acyltransferase(decarboxylating, oxoacyl- and enoyl-reducing), EC 2.3.1.86
   H+ + NADH + (2E)-Dodecenoyl-[acp] -> NAD + Dodecanoyl-ACP  (cytosol)
   Genes: NZ_CP032707_1_1225646_1224900 or NZ_CP032707_1_187914_189416 or NZ_CP032707_1_2546047_2547633

23. (3R)-3-Hydroxybutanoyl-[acyl-carrier-protein] hydro-lyase, EC 2.3.1.86
   D-3-Hydroxyhexanoyl-[acp] <-> H2O + (2E)-Hexenoyl-[acp]  (cytosol)
   Genes: NZ_CP032707_1_187914_189416 or NZ_CP032707_1_2546047_2547633 or NZ_CP032707_1_980989_981471

24. Hexanoyl-[acyl-carrier protein]:malonyl-CoA C-acyltransferase(decarboxylating, oxoacyl- and enoyl-reducing), EC 2.3.1.86
   H+ + NADH + (2E)-Hexenoyl-[acp] -> NAD + Hexanoyl-ACP  (cytosol)
   Genes: NZ_CP032707_1_1225646_1224900 or NZ_CP032707_1_187914_189416 or NZ_CP032707_1_2546047_2547633

25. Hexanoyl-[acyl-carrier protein]:oxoacyl- and enoyl-reducing and thioester-hydrolysing), EC 2.3.1.86, 2.3.1.85
   H+ + NADPH + (2E)-Hexenoyl-[acp] -> NADP + Hexanoyl-ACP  (cytosol)
   Genes: NZ_CP032707_1_1225646_1224885 or NZ_CP032707_1_187914_189416 or NZ_CP032707_1_2546047_2547633

26. (3R)-3-Hydroxypalmitoyl-[acyl-carrier-protein] hydro-lyase, EC 2.3.1.86
   R-3-hydroxypalmitoyl-acyl-carrierprotein- <-> H2O + (2E)-Hexadecenoyl-[acp]  (cytosol)
   Genes: NZ_CP032707_1_187914_189416 or NZ_CP032707_1_2546047_2547633 or NZ_CP032707_1_980989_981471

27. Hexadecanoyl-[acyl-carrier protein]:malonyl-CoA C-acyltransferase(decarboxylating, oxoacyl- and enoyl-reducing), EC 2.3.1.86
   H+ + NADH + (2E)-Hexadecenoyl-[acp] -> NAD + hexadecanoyl-acp  (cytosol)
   Genes: NZ_CP032707_1_1225646_1224900 or NZ_CP032707_1_187914_189416 or NZ_CP032707_1_2546047_2547633

28. Hexadecanoyl-[acyl-carrier protein:malonyl-CoA C-acyltransferase(decarboxylating, oxoacyl- and enoyl-reducing and thioester-hydrolysing), EC 2.3.1.86, 2.3.1.85
   H+ + NADPH + (2E)-Hexadecenoyl-[acp] -> NADP + hexadecanoyl-acp  (cytosol)
   Genes: NZ_CP032707_1_1225646_1224885 or NZ_CP032707_1_187914_189416 or NZ_CP032707_1_2546047_2547633

29. (3R)-3-Hydroxybutanoyl-[acyl-carrier-protein] hydro-lyase, EC 2.3.1.86
   (R)-3-Hydroxyoctanoyl-[acyl-carrier protein] -> H2O + (2E)-Octenoyl-[acp]  (cytosol)
   Genes: NZ_CP032707_1_187914_189416 or NZ_CP032707_1_2546047_2547633 or NZ_CP032707_1_980989_981471

30. Octanoyl-[acyl-carrier protein]:malonyl-CoA C-acyltransferase(decarboxylating, oxoacyl- and enoyl-reducing), EC 2.3.1.86
   H+ + NADH + (2E)-Octenoyl-[acp] -> NAD + Octanoyl-ACP  (cytosol)
   Genes: NZ_CP032707_1_1225646_1224900 or NZ_CP032707_1_187914_189416 or NZ_CP032707_1_2546047_2547633

31. Octanoyl-[acyl-carrier protein]:malonyl-CoA C-acyltransferase(decarboxylating, oxoacyl- and enoyl-reducing and thioester-hydrolysing), EC 2.3.1.86, 2.3.1.85
   H+ + NADPH + (2E)-Octenoyl-[acp] -> NADP + Octanoyl-ACP  (cytosol)
   Genes: NZ_CP032707_1_1225646_1224885 or NZ_CP032707_1_187914_189416 or NZ_CP032707_1_2546047_2547633

32. (3R)-3-Hydroxypalmitoyl-[acyl-carrier-protein] hydro-lyase, EC 2.3.1.86
   HMA <-> H2O + (2E)-Tetradecenoyl-[acp]  (cytosol)
   Genes: NZ_CP032707_1_187914_189416 or NZ_CP032707_1_2546047_2547633 or NZ_CP032707_1_980989_981471

33. Tetradecanoyl-[acyl-carrier protein]:malonyl-CoA C-acyltransferase(decarboxylating, oxoacyl- and enoyl-reducing), EC 2.3.1.86
   H+ + NADH + (2E)-Tetradecenoyl-[acp] -> NAD + Myristoyl-ACP  (cytosol)
   Genes: NZ_CP032707_1_1225646_1224900 or NZ_CP032707_1_187914_189416 or NZ_CP032707_1_2546047_2547633

34. Tetradecanoyl-[acyl-carrier protein]:malonyl-CoA C-acyltransferase(decarboxylating, oxoacyl- and enoyl-reducing and thioester-hydrolysing), EC 2.3.1.86, 2.3.1.85
   H+ + NADPH + (2E)-Tetradecenoyl-[acp] -> NADP + Myristoyl-ACP  (cytosol)
   Genes: NZ_CP032707_1_1225646_1224885 or NZ_CP032707_1_187914_189416 or NZ_CP032707_1_2546047_2547633

35. Dodecanoyl-[acyl-carrier protein]: malonyl-CoA C-acyltransferase(decarboxylating, oxoacyl- and enoyl-reducing and thioester-hydrolysing), EC 2.3.1.86, 2.3.1.85
   H+ + NADPH + (2E)-Dodecenoyl-[acp] -> NADP + Dodecanoyl-ACP  (cytosol)
   Genes: NZ_CP032707_1_1225646_1224885 or NZ_CP032707_1_187914_189416 or NZ_CP032707_1_2546047_2547633